A KEGG organism pathway
Organism: Caulobacter vibrioides CB15 (Prokaryotes > Bacteria > Alphaproteobacteria > Caulobacter)
Derived from the reference map by orthology, which does not show that the pathway is active here.

Reactions
- Geranylgeranyl diphosphate => Prephytoene diphosphate. 2 Geranylgeranyl diphosphate <=> Diphosphate + Prephytoene diphosphate (R02065, EC 2.5.1.32). Catalysed by 15-cis-phytoene synthase: CC_1987.
- Prephytoene diphosphate => 15-cis-Phytoene. Prephytoene diphosphate <=> Diphosphate + 15-cis-Phytoene (R04218, EC 2.5.1.32). Catalysed by 15-cis-phytoene synthase: CC_1987.
- Prephytoene diphosphate => 15-cis-Phytoene. Prephytoene diphosphate <=> all-trans-Phytoene + Diphosphate (R07270, EC 2.5.1.32). Catalysed by 15-cis-phytoene synthase: CC_1987.

The pathway described above: Carotenoid biosynthesis - Caulobacter vibrioides CB15
KEGG pathway ccr00906
Class: Metabolism > Metabolism of terpenoids and polyketides
